Terpenoid backbone biosynthesis in Salmonella enterica subsp enterica serovar Schwarzengrund str CVM19633
Subsystem of AGORA2 Salmonella enterica subsp enterica serovar Schwarzengrund str CVM19633, a genome-scale metabolic model of Salmonella enterica subsp enterica serovar Schwarzengrund str CVM19633, version 2.01. It holds 19 reactions and 18 genes.

1. 1-deoxy-D-xylulose 5-phosphate synthase, EC 4.1.3.37
   Glyceraldehyde 3-phosphate + proton + Pyruvate -> Carbon dioxide + 1-deoxy-D-xylulose 5-phosphate  (cytosol)
   Genes: 439843.8.583.peg

2. 1-deoxy-D-xylulose reductoisomerase, reversible, EC 1.1.1.267
   1-deoxy-D-xylulose 5-phosphate + proton + Nicotinamide adenine dinucleotide phosphate - reduced <-> 2-C-methyl-D-erythritol 4-phosphate + Nicotinamide adenine dinucleotide phosphate  (cytosol)
   Genes: SESB_RS01990 or WP_000811894.1

3. 2-C-methyl-D-erythritol 4-phosphate cytidylyltransferase, EC 2.7.7.60
   2-C-methyl-D-erythritol 4-phosphate + CTP + proton -> 4-(cytidine 5-diphospho)-2-C-methyl-D-erythritol + Diphosphate  (cytosol)
   Genes: WP_000741649.1 or SESB_RS06135

4. 4-(cytidine 5-diphospho)-2-C-methyl-D-erythritol kinase, EC 2.7.1.148
   4-(cytidine 5-diphospho)-2-C-methyl-D-erythritol + ATP -> 2-phospho-4-(cytidine 5-diphospho)-2-C-methyl-D-erythritol + ADP + proton  (cytosol)
   Genes: SESB_RS14250

5. 2-C-methyl-D-erythritol 2,4-cyclodiphosphate synthase, EC 4.6.1.12
   2-phospho-4-(cytidine 5-diphospho)-2-C-methyl-D-erythritol -> 2-C-methyl-D-erythritol 2,4-cyclodiphosphate + CMP  (cytosol)
   Genes: SESB_RS06130 or WP_001219244.1

6. 2C-methyl-D-erythritol 2,4 cyclodiphosphate dehydratase, EC 1.17.7.1
   2-C-methyl-D-erythritol 2,4-cyclodiphosphate + Nicotinamide adenine dinucleotide - reduced -> 1-hydroxy-2-methyl-2-(E)-butenyl 4-diphosphate + Water + Nicotinamide adenine dinucleotide  (cytosol)
   Genes: SESB_RS16140

7. 1-hydroxy-2-methyl-2-(E)-butenyl 4-diphosphate reductase (dmpp), EC 1.17.1.2
   1-hydroxy-2-methyl-2-(E)-butenyl 4-diphosphate + proton + Nicotinamide adenine dinucleotide - reduced -> Dimethylallyl diphosphate + Water + Nicotinamide adenine dinucleotide  (cytosol)
   Genes: WP_001166423.1 or SESB_RS01135

8. Dimethylallyl-diphosphate:aspulvinone-E dimethylallyltransferase
   Aspulvinone E + 2 Dimethylallyl diphosphate <-> Aspulvinone H + 2 Diphosphate  (cytosol)
   Genes: SESB_RS20930

9. 4-hydroxy-3-methylbut-2-enyl diphosphate reductase (NADP), reversible, EC 1.17.1.2
   1-hydroxy-2-methyl-2-(E)-butenyl 4-diphosphate + proton + Nicotinamide adenine dinucleotide phosphate - reduced <-> Dimethylallyl diphosphate + Water + Nicotinamide adenine dinucleotide phosphate  (cytosol)
   Genes: WP_001166423.1 or SESB_RS01135

10. dimethylallyl-diphosphate:leachianone-G 2-dimethylallyltransferase
   Dimethylallyl diphosphate + Leachianone G <-> Diphosphate + Sophoraflavanone G  (cytosol)
   Genes: SESB_RS22620

11. dimethylallyl-diphosphate:naringenin 8-dimethylallyltransferase
   Dimethylallyl diphosphate + Naringenin <-> Flavaprenin + Diphosphate  (cytosol)
   Genes: SESB_RS13735 or WP_000139639.1

12. 1-hydroxy-2-methyl-2-(E)-butenyl 4-diphosphate reductase (ipdp), EC 1.17.1.2
   1-hydroxy-2-methyl-2-(E)-butenyl 4-diphosphate + proton + Nicotinamide adenine dinucleotide - reduced -> Water + Isopentenyl diphosphate + Nicotinamide adenine dinucleotide  (cytosol)
   Genes: SESB_RS01135 or WP_001166423.1

13. geranylgeranyltranstransferase, EC 2.5.1.81
   2-trans,6-trans,10-trans-geranylgeranyl diphosphate(3-) + Isopentenyl diphosphate -> all-trans-Pentaprenyl diphosphate + Diphosphate  (cytosol)
   Genes: WP_001047354.1 or SESB_RS15010

14. trans-pentaprenyltranstransferase, EC 2.5.1.90
   Isopentenyl diphosphate + all-trans-Pentaprenyl diphosphate -> all-trans-Hexaprenyl diphosphate + Diphosphate  (cytosol)
   Genes: SESB_RS15010 or WP_001047354.1

15. trans-hexaprenyltranstransferase, EC 2.5.1.30
   all-trans-Hexaprenyl diphosphate + Isopentenyl diphosphate -> all-trans-Heptaprenyl diphosphate + Diphosphate  (cytosol)
   Genes: SESB_RS15010 or WP_001047354.1

16. all-trans-Heptaprenyltransferase, EC 2.5.1.90
   all-trans-Heptaprenyl diphosphate + Isopentenyl diphosphate -> all-trans-Octaprenyl diphosphate + Diphosphate  (cytosol)
   Genes: SESB_RS15010 or WP_001047354.1

17. isopentenyl-diphosphateNAD(P)+ oxidoreductase, EC 1.17.1.2
   1-hydroxy-2-methyl-2-(E)-butenyl 4-diphosphate + proton + Nicotinamide adenine dinucleotide phosphate - reduced -> Water + Isopentenyl diphosphate + Nicotinamide adenine dinucleotide phosphate  (cytosol)
   Genes: WP_001166423.1 or SESB_RS01135

18. S-prenyl-L-cysteine:oxygen oxidoreductase
   Water + O2 + Prenyl-L-cysteine -> L-cysteine + Hydrogen peroxide + Prenal  (cytosol)
   Genes: WP_000051465.1

19. solanesyl-diphosphate:4-hydroxybenzoate nonaprenyltransferase
   4-hydroxybenzoate + all-trans-Nonaprenyl diphosphate; solanesyl diphosphate <-> Nonaprenyl-4-hydroxybenzoate + Diphosphate  (cytosol)
   Genes: SESB_RS20930

Genes: SESB_RS14250, SESB_RS20930, WP_001166423.1, SESB_RS01135, SESB_RS01990, WP_000811894.1, 439843.8.583.peg, WP_001047354.1, SESB_RS15010, SESB_RS22620, SESB_RS16140, SESB_RS06130, WP_001219244.1, WP_000741649.1, SESB_RS06135, SESB_RS13735, WP_000139639.1, WP_000051465.1